One subsystem of Path2Models BMID000000140408, a genome-scale metabolic model of Salmonella enterica subsp. enterica serovar Paratyphi B: 5 reactions and 11 genes.
The model assigns no subsystems; reactions are grouped by the KEGG pathway of their KEGG reaction, so a group may be only a fragment of its pathway. Arrows are two-way because the pipeline did not curate directions.

1. L-glutamate:NAD+ oxidoreductase (deaminating), EC 1.4.1.3
   L-glutamate + adenosine 5'-{3-[1-(3-carbamoylpyridinio)-1,4-anhydro-D-ribitol-5-yl] diphosphate} + H2O <-> 2-oxopentanedioic acid + NH4(+) + adenosine 5'-{3-[1-(3-carbamoyl-1,4-dihydropyridin-1-yl)-1,4-anhydro-D-ribitol-5-yl] diphosphate} + H(+)  (intracellular)
   Genes: spq:SPAB_01425 or spq:SPAB_02044 or spq:SPAB_02515 or spq:SPAB_04152 or spq:SPAB_04154
   Evidence: PMID 9847135
   KEGG R00243

2. L-Alanine:NAD+ oxidoreductase (deaminating), EC 1.4.1.1
   L-alanine + adenosine 5'-{3-[1-(3-carbamoylpyridinio)-1,4-anhydro-D-ribitol-5-yl] diphosphate} + H2O <-> pyruvate + NH4(+) + adenosine 5'-{3-[1-(3-carbamoyl-1,4-dihydropyridin-1-yl)-1,4-anhydro-D-ribitol-5-yl] diphosphate} + H(+)  (intracellular)
   Genes: spq:SPAB_00645
   Evidence: PMID 9847135
   KEGG R00396

3. acetyl-CoA:phosphate acetyltransferase, EC 2.3.1.8
   3'-phosphonatoadenosine 5'-(3-{(3R)-4-[(3-{[2-(acetylsulfanyl)ethyl]amino}-3-oxopropyl)amino]-3-hydroxy-2,2-dimethyl-4-oxobutyl} diphosphate) + phosphate <-> 3'-phosphonatoadenosine 5'-{3-[(3R)-3-hydroxy-2,2-dimethyl-4-oxo-4-({3-oxo-3-[(2-sulfanylethyl)amino]propyl}amino)butyl] diphosphate} + (acetyloxy)phosphonic acid  (intracellular)
   Genes: spq:SPAB_00636 or spq:SPAB_00486
   Evidence: PMID 9847135
   KEGG R00230

4. ATP:acetate phosphotransferase, EC 2.7.2.1
   ATP(3-) + acetate <-> adenosine 5'-(trihydrogen diphosphate) + (acetyloxy)phosphonic acid  (intracellular)
   Genes: spq:SPAB_00637 or spq:SPAB_01047
   Evidence: PMID 9847135
   KEGG R00315

5. (5-L-glutamyl)-peptide:taurine 5-glutamyltransferase, EC 2.3.2.2
   (5-L-Glutamyl)-peptide + 2-aminoethanesulfonic acid <-> peptide + 5-L-Glutamyl-taurine  (intracellular)
   Genes: spq:SPAB_04412
   Evidence: PMID 9847135
   KEGG R01687

Subsystem: Taurine and hypotaurine metabolism